Pathway: Galactose metabolism - Bifidobacterium breve 689b
KEGG pathway bbrv00052
Organism: Bifidobacterium breve 689b (Prokaryotes > Bacteria > Actinomycetota > Bifidobacterium)
Genes are placed on KEGG's reference pathway by orthology. The organism may not use every step.
Class: Metabolism > Carbohydrate metabolism

Galactose degradation, Leloir pathway, galactose => alpha-D-glucose-1P (module M00632, complete in this genome)
Step 1: D-Galactose <=> alpha-D-Galactose (R10619, EC 5.1.3.3). Catalysed by aldose 1-epimerase: B689b_1265, B689b_1266.
Step 2: alpha-D-Galactose => alpha-D-Galactose 1-phosphate. ATP + alpha-D-Galactose <=> ADP + alpha-D-Galactose 1-phosphate (R01092, EC 2.7.1.6). Catalysed by galactokinase: B689b_0471.
Step 3: alpha-D-Galactose 1-phosphate + UDP-glucose <=> UDP-alpha-D-galactose + D-Glucose 1-phosphate. UDP-glucose + alpha-D-Galactose 1-phosphate <=> D-Glucose 1-phosphate + UDP-alpha-D-galactose (R00955, EC 2.7.7.12). Catalysed by UDPglucose--hexose-1-phosphate uridylyltransferase: B689b_0470, B689b_1908.
Step 4: UDP-alpha-D-galactose <=> UDP-glucose. UDP-glucose <=> UDP-alpha-D-galactose (R00291, EC 5.1.3.2). Catalysed by UDP-glucose 4-epimerase: B689b_1614.

Further reactions
UDP-alpha-D-galactose <=> UDP-alpha-D-galactofuranose (R00505, EC 5.4.99.9). Catalysed by UDP-galactopyranose mutase: B689b_1819.
Lactose => alpha-D-Glucose + D-Galactose. Lactose + H2O <=> alpha-D-Glucose + D-Galactose (R01678, EC 3.2.1.23). Catalysed by beta-galactosidase: B689b_0010, B689b_1580.
alpha-D-Glucose <=> alpha-D-Glucose 6-phosphate. ATP + alpha-D-Glucose <=> ADP + alpha-D-Glucose 6-phosphate (R01786, EC 2.7.1.2). Catalysed by glucokinase: B689b_0140, B689b_0860, B689b_1279, B689b_1523.
Galactan => D-Galactose. Galactan + H2O <=> D-Galactose + Galactan (R01105, EC 3.2.1.23). Catalysed by beta-galactosidase: B689b_0010, B689b_1580; beta-galactosidase: B689b_0417, B689b_0507.
alpha-D-Galactosyl-(1->3)-1D-myo-inositol <=> D-Galactose + myo-Inositol. alpha-D-Galactosyl-(1->3)-1D-myo-inositol + H2O <=> myo-Inositol + D-Galactose (R01194, EC 3.2.1.22). Catalysed by alpha-galactosidase: B689b_0272, B689b_1893.
Raffinose => Sucrose. Raffinose + H2O <=> D-Galactose + Sucrose (R01103, EC 3.2.1.22). Catalysed by alpha-galactosidase: B689b_0272, B689b_1893.
Sucrose => D-Glucose + D-Fructose. Sucrose + H2O <=> D-Fructose + D-Glucose (R00801, EC 3.2.1.10, 3.2.1.20, 3.2.1.26). Catalysed by oligo-1,6-glucosidase: B689b_0555, B689b_1888; alpha-glucosidase: B689b_0099, B689b_1502; beta-fructofuranosidase: B689b_1349.
Raffinose => Melibiose. Raffinose + H2O <=> Melibiose + D-Fructose (R02410, EC 3.2.1.26). Catalysed by beta-fructofuranosidase: B689b_1349.
Melibiose => D-Galactose + D-Glucose. Melibiose + H2O <=> D-Galactose + D-Glucose (R01101, EC 3.2.1.22). Catalysed by alpha-galactosidase: B689b_0272, B689b_1893.
Stachyose => D-Galactose + Raffinose. Stachyose + H2O <=> Raffinose + D-Galactose (R03634, EC 3.2.1.22). Catalysed by alpha-galactosidase: B689b_0272, B689b_1893.
Stachyose => D-Gal alpha 1->6D-Gal alpha 1->6D-Glucose. Stachyose + H2O <=> D-Gal alpha 1->6D-Gal alpha 1->6D-Glucose + D-Fructose (R03635, EC 3.2.1.26). Catalysed by beta-fructofuranosidase: B689b_1349.
D-Gal alpha 1->6D-Gal alpha 1->6D-Glucose => Melibiose + D-Galactose. D-Gal alpha 1->6D-Gal alpha 1->6D-Glucose + H2O <=> D-Galactose + Melibiose (R05549, EC 3.2.1.22). Catalysed by alpha-galactosidase: B689b_0272, B689b_1893.
D-Glucose 1-phosphate <=> UDP-glucose. UTP + D-Glucose 1-phosphate <=> Diphosphate + UDP-glucose (R00289, EC 2.7.7.9). Catalysed by UTP--glucose-1-phosphate uridylyltransferase: B689b_1042.
D-Glucose 1-phosphate <=> alpha-D-Glucose 6-phosphate (R00959, EC 5.4.2.2). Catalysed by phosphoglucomutase: B689b_1624.
3-beta-D-Galactosyl-sn-glycerol <=> Glycerol + D-Galactose. 3-beta-D-Galactosyl-sn-glycerol + H2O <=> D-Galactose + Glycerol (R01104, EC 3.2.1.22). Catalysed by alpha-galactosidase: B689b_0272, B689b_1893.
Epimelibiose <=> D-Mannose + D-Galactose. Epimelibiose + H2O <=> D-Mannose + D-Galactose (R01329, EC 3.2.1.22). Catalysed by alpha-galactosidase: B689b_0272, B689b_1893.
Melibiitol <=> D-Sorbitol + D-Galactose. Melibiitol + H2O <=> D-Sorbitol + D-Galactose (R02926, EC 3.2.1.22). Catalysed by alpha-galactosidase: B689b_0272, B689b_1893.

Modules complete in this genome
Galactose degradation, Leloir pathway, galactose => alpha-D-glucose-1P (M00632)
UDP-Gal biosynthesis, Gal => UDP-Gal (M00554)
UDP-Galf biosynthesis, UDP-Glc => UDP-Galf (M01004)
